L2CBR_iJR904.glc.xml.l3fbc (SystemsBioinformatics/cbmpy): genome-scale metabolic model of an organism or community that the file does not name
File L2CBR_iJR904.glc.xml.l3fbc.xml in the GitHub repository SystemsBioinformatics/cbmpy.
Model "MODELID_1461534" (E. coli iJR904) generated with CBMPy (0.7.4.404) on Mon, 11 Apr 2016 15:22:57.

The model has 1075 reactions, 904 metabolites and 0 genes. Metabolites by compartment: cytosol 618, extraorganism 286.
The model file names no subsystems; reactions are grouped by the subsystem or pathway that their identifiers have in BiGG, VMH, KEGG or MetaCyc, so a group may be only a fragment of its pathway.

Subsystems (reactions, genes):
- Exchange/demand reaction: 134, 0
- Cofactor and Prosthetic Group Biosynthesis: 125, 0
- Alternate Carbon Metabolism: 124, 0
- Nucleotide Salvage Pathway: 86, 0
- Transport, extracellular: 82, 0
- Transport: 82, 0
- Cell Envelope Biosynthesis: 53, 0
- Arginine and proline metabolism: 44, 0
- Oxidative Phosphorylation: 38, 0
- Purine and Pyrimidine Biosynthesis: 23, 0
- Membrane Lipid Metabolism: 21, 0
- Lipopolysaccharide Biosynthesis / Recycling: 20, 0
- Tyrosine, Tryptophan, and Phenylalanine Metabolism: 19, 0
- Glycolysis / Gluconeogenesis: 18, 0
- Reactions with no subsystem: 17, 0
- Valine, leucine, and isoleucine metabolism: 13, 0
- Threonine and Lysine Metabolism: 13, 0
- Citric Acid Cycle: 13, 0
- Pentose phosphate pathway: 10, 0
- Histidine metabolism: 9, 0
- Exchange and demand reactions: 9, 0
- Alanine and Aspartate Metabolism: 8, 0
- Cysteine Metabolism: 8, 0
- Methionine Metabolism: 8, 0
- Pyruvate metabolism: 8, 0
- Anaplerotic Reactions: 7, 0
- Folate Metabolism: 7, 0
- Putative Transporters: 7, 0
- Glycine and Serine Metabolism: 6, 0
- Glutamate metabolism: 5, 0
- Glycerophospholipid metabolism: 5, 0
- Glyoxylate Metabolism: 4, 0
- ATP-driven transport: 4, 0
- Glycine, serine, alanine, and threonine metabolism: 3, 0
- Nitrogen metabolism: 3, 0
- Methylglyoxal Metabolism: 3, 0
- Fatty Acid Metabolism: 3, 0
- ROS Detoxification: 2, 0
- Fructose and mannose metabolism: 1, 0
- ORN transport: 1, 0
- Thiamine metabolism: 1, 0
- Purine metabolism: 1, 0
- Purine catabolism: 1, 0
- FUM transport: 1, 0
- Propanoate metabolism: 1, 0
- Sulfite metabolism: 1, 0
- Secondary transporters: 1, 0
- Energy Metabolism: 1, 0
- Peptidoglycan Metabolism: 1, 0
- Starch and sucrose metabolism: 1, 0
- SUCC transport: 1, 0
- Butanoate metabolism: 1, 0
- Alternate Carbon: 1, 0
- Phenylalanine metabolism: 1, 0
- Biomass and maintenance functions: 1, 0
- Galactose metabolism: 1, 0
- Alternate Carbon and Nitrogen source, Amines and Polyamines Metabolism: 1, 0
- Glycine, serine and threonine metabolism: 1, 0
- Polyprenyl Metabolism: 1, 0
- Vitamin B6 metabolism: 1, 0
- PEP-dependent transporter: 1, 0
- ARG transport: 1, 0
- Heme synthesis: 1, 0
- Methionine and cysteine metabolism: 1, 0
- Glyoxylate and dicarboxylate metabolism: 1, 0
- Oxidoreduction of electron transfer metabolites: 1, 0
- Purine synthesis: 1, 0
- Ubiquinone and other terpenoid-quinone biosynthesis: 1, 0
- Selenoamino acid metabolism: 1, 0

Biomass reaction BiomassEcoli: 0.05 5-Methyltetrahydrofolate + 5e-05 Acetyl-CoA + 0.488 L-Alanine + 0.001 AMP + 0.281 L-Arginine + 0.229 L-Asparagine + 0.229 L-Aspartate + 45.7318 ATP + 0.000129 Cardiolipin (Ecoli) + 6e-06 Coenzyme A + 0.126 CTP + 0.087 L-Cysteine + 0.0247 dATP + 0.0254 dCTP + 0.0254 dGTP + 0.0247 dTTP + 1e-05 Flavin adenine dinucleotide oxidized + 0.25 L-Glutamine + 0.25 L-Glutamate + 0.582 Glycine + 0.154 Glycogen + 0.203 GTP + 45.5608 H2O + 0.09 L-Histidine + 0.276 L-Isoleucine + 0.428 L-Leucine + 0.0084 lipopolysaccharide (Ecoli) + 0.326 L-Lysine + 0.146 L-Methionine + 0.00215 Nicotinamide adenine dinucleotide + 5e-05 Nicotinamide adenine dinucleotide - reduced + 0.00013 Nicotinamide adenine dinucleotide phosphate + 0.0004 Nicotinamide adenine dinucleotide phosphate - reduced + 0.001935 Phosphatidylethanolamine (ecoli) + 0.0276 Peptidoglycan subunit of Escherichia coli + 0.000464 Phosphatidylglycerol (Ecoli) + 0.176 L-Phenylalanine + 0.21 L-Proline + 5.2e-05 phosphatidylserine (Ecoli) + 0.035 Putrescine + 0.205 L-Serine + 0.007 Spermidine + 3e-06 Succinyl-CoA + 0.241 L-Threonine + 0.054 L-Tryptophan + 0.131 L-Tyrosine + 0.003 UDPglucose + 0.136 UTP + 0.402 L-Valine => 45.5608 ADP + 45.5603 H+ + 45.5628 Phosphate + 0.7302 Diphosphate